One subsystem of genome5 (anttonalberdi/metadeep), a genome-scale metabolic model of an organism or community that the file does not name: 11 reactions and 13 genes.
The model file names no subsystems; reactions are grouped by the subsystem or pathway that their identifiers have in BiGG, VMH, KEGG or MetaCyc, so a group may be only a fragment of its pathway.

- D-glucopyranose + ATP => D-glucopyranose 6-phosphate + ADP + H+ in the cytosol. glucokinase, encoded by (NODE_1_length_395334_cov_14.366799_157) or (NODE_5_length_343829_cov_14.104202_13).
- 2-phospho-D-glycerate <=> 3-phospho-D-glycerate in the cytosol. phosphoglycerate mutase, encoded by NODE_1_length_395334_cov_14.366799_138.
- 2-phospho-D-glycerate <=> 3-phospho-D-glycerate in the cytosol. 2,3-bisphosphoglycerate-independent phosphoglycerate mutase, encoded by (NODE_1_length_395334_cov_14.366799_138) or (NODE_42_length_131803_cov_14.099872_82).
- 3-phospho-D-glycerate + ATP <=> 3-phospho-D-glyceroyl phosphate + ADP in the cytosol. phosphoglycerate kinase, encoded by NODE_1_length_395334_cov_14.366799_296.
- D-glyceraldehyde 3-phosphate + phosphate + NAD+ <=> H+ + 3-phospho-D-glyceroyl phosphate + NADH in the cytosol. glyceraldehyde-3-phosphate dehydrogenase, encoded by NODE_1_length_395334_cov_14.366799_23.
- 2-phospho-D-glycerate <=> phosphoenolpyruvate + H2O in the cytosol. enolase, encoded by NODE_2_length_382724_cov_13.584793_13.
- H+ + phosphoenolpyruvate + ADP => pyruvate + ATP in the cytosol. pyruvate kinase, encoded by NODE_2_length_382724_cov_13.584793_295.
- α-D-glucose 6-phosphate <=> β-D-fructofuranose 6-phosphate in the cytosol. glucose-6-phosphate isomerase, encoded by NODE_2_length_382724_cov_13.584793_32.
- ATP + β-D-fructofuranose 6-phosphate => H+ + ADP + β-D-fructofuranose 1,6-bisphosphate in the cytosol. 6-phosphofructokinase, encoded by (NODE_27_length_154224_cov_13.721565_8) or (NODE_5_length_343829_cov_14.104202_237).
- β-D-fructofuranose 1,6-bisphosphate <=> glycerone phosphate + D-glyceraldehyde 3-phosphate in the cytosol. fructose-bisphosphate aldolase, encoded by NODE_2_length_382724_cov_13.584793_25.
- D-glyceraldehyde 3-phosphate <=> glycerone phosphate in the cytosol. triose-phosphate isomerase, encoded by NODE_23_length_161204_cov_13.972740_130.

Subsystem: glycolysis III (from glucose)